Organism: Homo sapiens
Category: Metabolic

Summary:
A triglyceride (TG, triacylglycerol, TAG, or triacylglyceride) is an ester derived from glycerol and three fatty acids. Triglycerides are the main constituents of body fat in humans and other animals, as well as vegetable fat. They are also present in the blood to enable the bidirectional transference of adipose fat and blood glucose from the liver, and are a major component of human skin oils. (Wikipedia) De novo biosynthesis of triglycerides is also known as the phosphatidic acid pathway, and it is mainly associated with the liver and adipose tissue. All membrane-localized enzymes are coloured dark green in the image. First, dihydroxyacetone phosphate (or glycerone phosphate) from glycolysis is used by the cytosolic enzyme glycerol-3-phosphate dehydrogenase [NAD(+)] to synthesize sn-glycerol 3-phosphate. Second, the mitochondrial outer membrane enzyme glycerol-3-phosphate acyltransferase esterifies an acyl-group to the sn-1 position of sn-glycerol 3-phosphate to form 1-acyl-sn-glycerol 3-phosphate (lysophosphatidic acid or LPA). The next three steps are localized to the endoplasmic reticulum membrane. The enzyme 1-acyl-sn-glycerol-3-phosphate acyltransferase converts LPA into phosphatidic acid (1,2-diacyl-sn-glycerol 3-phosphate) by esterifying an acyl-group to the sn-2 position of the glycerol backbone. Next, magnesium-dependent phosphatidate phosphatase catalyzes the conversion of phosphatidic acid into diacylglycerol. Last, the enzyme diacylglycerol O-acyltransferase synthesizes triacylglycerol from diacylglycerol and a fatty acyl-CoA.

Proteins:
Glycerol-3-phosphate acyltransferase 1, mitochondrial (GPAM, Q9HCL2); Glycerol-3-phosphate dehydrogenase [NAD(+)], cytoplasmic (GPD1, P21695); 1-acyl-sn-glycerol-3-phosphate acyltransferase alpha (AGPAT1, Q99943); Diacylglycerol O-acyltransferase 1 (DGAT1, O75907); Phosphatidate phosphatase LPIN1 (LPIN1, Q14693)

Metabolites:
Anteisoheneicosanoyl-CoA; Coenzyme A; DG(20:0/16:0/0:0); Dihydroxyacetone phosphate; Eicosanoyl-CoA; Glycerol 3-phosphate; Hydrogen Ion; LPA(20:0/0:0); NAD; NADH; PA(20:0/16:0); Palmityl-CoA; Phosphate; TG(20:0/16:0/a-21:0); Water

Reactions and transport:
1. NADH + Dihydroxyacetone phosphate + Hydrogen Ion => NAD + Glycerol 3-phosphate; catalysed by Glycerol-3-phosphate dehydrogenase [NAD(+)], cytoplasmic (GPD1)
2. Eicosanoyl-CoA + Glycerol 3-phosphate => Coenzyme A + LPA(20:0/0:0); catalysed by Glycerol-3-phosphate acyltransferase 1, mitochondrial (GPAM)
3. LPA(20:0/0:0) + Palmityl-CoA => Coenzyme A + PA(20:0/16:0); catalysed by 1-acyl-sn-glycerol-3-phosphate acyltransferase alpha (AGPAT1)
4. Water + PA(20:0/16:0) => DG(20:0/16:0/0:0) + Phosphate; catalysed by Phosphatidate phosphatase LPIN1 (LPIN1)
5. DG(20:0/16:0/0:0) + Anteisoheneicosanoyl-CoA => Coenzyme A + TG(20:0/16:0/a-21:0); catalysed by Diacylglycerol O-acyltransferase 1 (DGAT1)

Linked pathways:
Glycolysis via Dihydroxyacetone phosphate

References:
PMID 18238778, PMID 21873652, PMID 16214399, PMID 8944226, PMID 24549054, PMID 7772607, PMID 14702039, PMID 17974005

Pathway: De Novo Triacylglycerol Biosynthesis TG(20:0/16:0/a-21:0) (SMP0033696, PW034598)